Pathway: Metabolic pathways - Herbaspirillum hiltneri (part 7 of 8)
KEGG pathway hht01100
Organism: Herbaspirillum hiltneri (Prokaryotes > Bacteria > Betaproteobacteria > Herbaspirillum)
Genes are placed on KEGG's reference pathway by orthology. The organism may not use every step.

## Further reactions
  D-Mannose <=> D-Mannose 6-phosphate. Protein N(pi)-phospho-L-histidine + D-Mannose <=> Protein histidine + D-Mannose 6-phosphate (R02630, EC 2.7.1.191). Catalysed by mannose PTS system EIIA component: F506_21795.
  alpha-D-Glucose <=> beta-D-Glucose (R01602, EC 5.1.3.3). Catalysed by aldose 1-epimerase: F506_05415, F506_07265.
  beta-D-Glucose <=> beta-D-Glucose 6-phosphate. ATP + beta-D-Glucose <=> ADP + beta-D-Glucose 6-phosphate (R01600, EC 2.7.1.2). Catalysed by glucokinase: F506_07180.
  CTP <=> CMP. CTP + H2O <=> CMP + Diphosphate (R00515, EC 3.6.1.-). Catalysed by nucleoside triphosphate pyrophosphatase: F506_07475.
  CMP <=> Cytidine. CMP + H2O <=> Cytidine + Orthophosphate (R00511, EC 3.1.3.5). Catalysed by 5'-nucleotidase: F506_03170; 5'/3'-nucleotidase: F506_10875.
  Uracil <=> Cytosine. Cytosine + H2O <=> Uracil + Ammonia (R00974, EC 3.5.4.1). Catalysed by cytosine/creatinine deaminase: F506_11480.
  Cytidine <=> Cytosine. Cytidine + Orthophosphate <=> Cytosine + alpha-D-Ribose 1-phosphate (R02296, EC 2.4.2.2). Catalysed by purine/pyrimidine-nucleoside phosphorylase: F506_18585.
  CDP <=> CMP. ATP + CMP <=> ADP + CDP (R00512, EC 2.7.4.25). Catalysed by CMP/dCMP kinase: F506_21035.
  dCTP <=> dUTP. dCTP + H2O <=> dUTP + Ammonia (R02325, EC 3.5.4.13). Catalysed by dCTP deaminase: dcd (F506_20830).
  dUDP <=> dUMP. ATP + dUMP <=> ADP + dUDP (R02098, EC 2.7.4.9). Catalysed by dTMP kinase: tmk.
  D-Lysine <=> 6-Amino-2-oxohexanoate. D-Lysine + 2-Oxo acid <=> 6-Amino-2-oxohexanoate + D-Amino acid (R02851, EC 2.6.1.21). Catalysed by D-alanine transaminase: F506_22290.
  L-Pipecolate <=> Delta1-Piperideine-2-carboxylate. L-Pipecolate + NAD+ <=> Delta1-Piperideine-2-carboxylate + NADH + H+ (R02201, EC 1.5.1.1). Catalysed by 1-piperideine-2-carboxylate/1-pyrroline-2-carboxylate reductase [NAD(P)H]: F506_21360.
  L-Serine <=> L-Cysteine. L-Serine + Hydrogen sulfide <=> L-Cysteine + H2O (R00891, EC 4.2.1.22). Catalysed by cystathionine beta-synthase: F506_00285.
  L-Serine <=> 5,10-Methylenetetrahydromethanopterin. L-Serine + 5,6,7,8-Tetrahydromethanopterin <=> 5,10-Methylenetetrahydromethanopterin + Glycine + H2O (R09099, EC 2.1.2.1). Catalysed by glycine hydroxymethyltransferase: glyA.
  D-Glycerate <=> 2-Hydroxy-3-oxopropanoate. D-Glycerate + NAD+ <=> 2-Hydroxy-3-oxopropanoate + NADH + H+ (R01745, EC 1.1.1.60). Catalysed by 2-hydroxy-3-oxopropionate reductase: F506_04235, F506_08820.
  D-Glycerate <=> 2-Hydroxy-3-oxopropanoate. D-Glycerate + NADP+ <=> 2-Hydroxy-3-oxopropanoate + NADPH + H+ (R01747, EC 1.1.1.60). Catalysed by 2-hydroxy-3-oxopropionate reductase: F506_04235, F506_08820.
  N-Acetyl-D-glucosamine <=> N-Acetyl-alpha-D-glucosamine 1-phosphate. N-Acetyl-D-glucosamine + ATP <=> N-Acetyl-alpha-D-glucosamine 1-phosphate + ADP (R08968, EC 2.7.1.162, 2.7.1.-). Catalysed by N-acetylmuramate 1-kinase: F506_06815.
  Chitobiose <=> N-Acetyl-D-glucosamine. Chitobiose + H2O <=> 2 N-Acetyl-D-glucosamine (R00022, EC 3.2.1.52). Catalysed by beta-N-acetylhexosaminidase: F506_09425.
  Uroporphyrinogen I <=> Coproporphyrinogen I. Uroporphyrinogen I <=> Coproporphyrinogen I + 4 CO2 (R04972, EC 4.1.1.37). Catalysed by uroporphyrinogen decarboxylase: F506_03800.
  Protoporphyrin <=> Magnesium protoporphyrin. ATP + Protoporphyrin + Magnesium cation + H2O <=> ADP + Orthophosphate + Magnesium protoporphyrin + 2 H+ (R03877, EC 6.6.1.1). Catalysed by magnesium chelatase subunit D: F506_13840.
  Heme <=> Heme O. Heme + H2O + trans,trans-Farnesyl diphosphate <=> Heme O + Diphosphate (R07411, EC 2.5.1.141). Catalysed by heme o synthase: F506_03410.
  Heme O <=> Heme A. Heme O + H2O + 2 Acceptor <=> Heme A + 2 Reduced acceptor (R07412, EC 1.17.99.9). Catalysed by heme a synthase: F506_03405.
  L-Proline <=> 1-Pyrroline-2-carboxylate. L-Proline + NAD+ <=> 1-Pyrroline-2-carboxylate + NADH + H+ (R01246, EC 1.5.1.1). Catalysed by 1-piperideine-2-carboxylate/1-pyrroline-2-carboxylate reductase [NAD(P)H]: F506_21360.
  L-Proline <=> 1-Pyrroline-2-carboxylate. L-Proline + NADP+ <=> 1-Pyrroline-2-carboxylate + NADPH + H+ (R01249, EC 1.5.1.1). Catalysed by 1-piperideine-2-carboxylate/1-pyrroline-2-carboxylate reductase [NAD(P)H]: F506_21360.
  Hydroxyproline <=> L-1-Pyrroline-3-hydroxy-5-carboxylate. Hydroxyproline + NAD+ <=> L-1-Pyrroline-3-hydroxy-5-carboxylate + NADH + H+ (R03291, EC 1.5.1.2). Catalysed by pyrroline-5-carboxylate reductase: F506_05885.
  Hydroxyproline <=> L-1-Pyrroline-3-hydroxy-5-carboxylate. Hydroxyproline + NADP+ <=> L-1-Pyrroline-3-hydroxy-5-carboxylate + NADPH + H+ (R03293, EC 1.5.1.2). Catalysed by pyrroline-5-carboxylate reductase: F506_05885.
  L-Proline <=> D-Proline (R01255, EC 5.1.1.4). Catalysed by proline racemase: F506_21365.
  alpha-D-Ribose 1-phosphate <=> D-Ribose 5-phosphate (R01057, EC 5.4.2.2). Catalysed by phosphomannomutase / phosphoglucomutase: F506_01325.
  UMP <=> UTP. UTP + H2O <=> UMP + Diphosphate (R00662, EC 3.6.1.-). Catalysed by nucleoside triphosphate pyrophosphatase: F506_07475; UTP pyrophosphatase: F506_11160.
  UMP <=> Uridine. UMP + H2O <=> Uridine + Orthophosphate (R00963, EC 3.1.3.5). Catalysed by 5'-nucleotidase: F506_03170; 5'/3'-nucleotidase: F506_10875.
  UMP <=> Uracil. UMP + Diphosphate <=> Uracil + 5-Phospho-alpha-D-ribose 1-diphosphate (R00966, EC 2.4.2.9). Catalysed by uracil phosphoribosyltransferase: F506_06795; pyrimidine operon attenuation protein / uracil phosphoribosyltransferase: F506_01165.
  Riboflavin <=> FMN. FMN + H2O <=> Riboflavin + Orthophosphate (R00548, EC 3.1.3.102). Catalysed by FMN hydrolase / 5-amino-6-(5-phospho-D-ribitylamino)uracil phosphatase: F506_06335.
  Thiamin diphosphate <=> Thiamin monophosphate. Thiamin diphosphate + H2O <=> Thiamin monophosphate + Orthophosphate (R00615, EC 3.6.1.-). Catalysed by ribosome biogenesis GTPase / thiamine phosphate phosphatase: F506_18560.
  Thiamin diphosphate <=> Thiamin triphosphate. Thiamin diphosphate + ADP <=> Thiamin triphosphate + AMP (R11319, EC 2.7.4.3). Catalysed by adenylate kinase: F506_08045.
  Inositol 1-phosphate <=> myo-Inositol. Inositol 1-phosphate + H2O <=> myo-Inositol + Orthophosphate (R01185, EC 3.1.3.25). Catalysed by myo-inositol-1(or 4)-monophosphatase: F506_14025.
  1-Phosphatidyl-D-myo-inositol <=> Phosphatidyl-myo-inositol monomannoside. GDP-D-mannose + 1-Phosphatidyl-D-myo-inositol <=> GDP + Phosphatidyl-myo-inositol monomannoside (R12038, EC 2.4.1.345). Catalysed by phosphatidyl-myo-inositol alpha-mannosyltransferase: F506_20065.
  Menaquinone <=> Menaquinol. Menaquinone + H+ + NADH <=> Menaquinol + NAD+ (R02964, EC 1.6.5.2). Catalysed by NAD(P)H dehydrogenase (quinone): F506_15570; NAD(P)H dehydrogenase (quinone): F506_07360, F506_08585; NAD(P)H dehydrogenase (quinone): F506_09915.
  2-Polyprenyl-6-methoxyphenol <=> 2-Polyprenyl-6-methoxy-1,4-benzoquinone. 2-Polyprenyl-6-methoxyphenol + Oxygen <=> 2-Polyprenyl-6-methoxy-1,4-benzoquinone + H2O (R08773, EC 1.14.13.-). Catalysed by 2-octaprenyl-6-methoxyphenol hydroxylase: F506_06800.
  2-Polyprenyl-6-methoxy-1,4-benzoquinone <=> 2-Polyprenyl-3-methyl-6-methoxy-1,4-benzoquinone. 2-Polyprenyl-6-methoxy-1,4-benzoquinone + S-Adenosyl-L-methionine <=> 2-Polyprenyl-3-methyl-6-methoxy-1,4-benzoquinone + S-Adenosyl-L-homocysteine (R08774). Catalysed by demethylmenaquinone methyltransferase / 2-methoxy-6-polyprenyl-1,4-benzoquinol methylase: F506_01890.
  2-Polyprenyl-3-methyl-6-methoxy-1,4-benzoquinone <=> 2-Polyprenyl-3-methyl-5-hydroxy-6-methoxy-1,4-benzoquinone. 2-Polyprenyl-3-methyl-6-methoxy-1,4-benzoquinone + Reduced acceptor + Oxygen <=> 2-Polyprenyl-3-methyl-5-hydroxy-6-methoxy-1,4-benzoquinone + Acceptor + H2O (R08775, EC 1.14.13.-). Catalysed by 3-demethoxyubiquinol 3-hydroxylase: F506_02190.
  Links Ubiquinol and Ubiquinone. 2 Ubiquinol + Oxygen + 4 H+ <=> 2 Ubiquinone + 2 H2O + 4 H+ (R11325, EC 7.1.1.7). Catalysed by cytochrome bd ubiquinol oxidase subunit I: F506_14855; cytochrome bd ubiquinol oxidase subunit II: F506_14860.
  Links Ubiquinol and Ubiquinone. 2 Ubiquinol + Oxygen + 8 H+ <=> 2 Ubiquinone + 2 H2O + 8 H+ (R11335, EC 7.1.1.3). Catalysed by cytochrome o ubiquinol oxidase subunit II: F506_13300; cytochrome o ubiquinol oxidase subunit I: F506_13295.
  meso-2,6-Diaminoheptanedioate <=> UDP-N-acetylmuramoyl-L-alanyl-gamma-D-glutamyl-meso-2,6-diaminopimelate. ATP + UDP-N-acetylmuramoyl-L-alanyl-D-glutamate + meso-2,6-Diaminoheptanedioate <=> ADP + Orthophosphate + UDP-N-acetylmuramoyl-L-alanyl-gamma-D-glutamyl-meso-2,6-diaminopimelate (R02788, EC 6.3.2.13). Catalysed by UDP-N-acetylmuramoyl-L-alanyl-D-glutamate--2,6-diaminopimelate ligase: F506_00500.
  UDP-N-acetylmuramoyl-L-alanyl-gamma-D-glutamyl-meso-2,6-diaminopimelate <=> UDP-N-acetylmuramoyl-L-alanyl-D-glutamyl-6-carboxy-L-lysyl-D-alanyl-D-alanine. ATP + UDP-N-acetylmuramoyl-L-alanyl-gamma-D-glutamyl-meso-2,6-diaminopimelate + D-Alanyl-D-alanine <=> ADP + Orthophosphate + UDP-N-acetylmuramoyl-L-alanyl-D-glutamyl-6-carboxy-L-lysyl-D-alanyl-D-alanine (R04617, EC 6.3.2.10). Catalysed by UDP-N-acetylmuramoyl-tripeptide--D-alanyl-D-alanine ligase: F506_00505.
  UDP-N-acetylmuramoyl-L-alanyl-D-glutamyl-6-carboxy-L-lysyl-D-alanyl-D-alanine <=> Undecaprenyl-diphospho-N-acetylmuramoyl-L-alanyl-D-glutamyl-meso-2,6-diaminopimeloyl-D-alanyl-D-alanine. UDP-N-acetylmuramoyl-L-alanyl-D-glutamyl-6-carboxy-L-lysyl-D-alanyl-D-alanine + di-trans,poly-cis-Undecaprenyl phosphate <=> UMP + Undecaprenyl-diphospho-N-acetylmuramoyl-L-alanyl-D-glutamyl-meso-2,6-diaminopimeloyl-D-alanyl-D-alanine (R05630, EC 2.7.8.13). Catalysed by phospho-N-acetylmuramoyl-pentapeptide-transferase: F506_00510.
  Undecaprenyl-diphospho-N-acetylmuramoyl-L-alanyl-D-glutamyl-meso-2,6-diaminopimeloyl-D-alanyl-D-alanine <=> Undecaprenyl-diphospho-N-acetylmuramoyl-(N-acetylglucosamine)-L-alanyl-D-glutamyl-meso-2,6-diaminopimeloyl-D-alanyl-D-alanine. Undecaprenyl-diphospho-N-acetylmuramoyl-L-alanyl-D-glutamyl-meso-2,6-diaminopimeloyl-D-alanyl-D-alanine + UDP-N-acetyl-alpha-D-glucosamine <=> Undecaprenyl-diphospho-N-acetylmuramoyl-(N-acetylglucosamine)-L-alanyl-D-glutamyl-meso-2,6-diaminopimeloyl-D-alanyl-D-alanine + UDP (R05032, EC 2.4.1.227). Catalysed by UDP-N-acetylglucosamine--N-acetylmuramyl-(pentapeptide) pyrophosphoryl-undecaprenol N-acetylglucosamine transferase: F506_00525.
  alpha,alpha'-Trehalose 6-phosphate <=> alpha,alpha-Trehalose. alpha,alpha'-Trehalose 6-phosphate + H2O <=> alpha,alpha-Trehalose + Orthophosphate (R02778, EC 3.1.3.12). Catalysed by trehalose 6-phosphate phosphatase: F506_16845.
  D-Glucuronolactone <=> D-Glucarate. D-Glucuronolactone + NAD+ + 2 H2O <=> D-Glucarate + NADH + H+ (R02957, EC 1.2.1.3). Catalysed by aldehyde dehydrogenase (NAD+): F506_12335, F506_16155, F506_21210.
  D-Glucarate <=> 5-Dehydro-4-deoxy-D-glucarate. D-Glucarate <=> 5-Dehydro-4-deoxy-D-glucarate + H2O (R02752, EC 4.2.1.40). Catalysed by glucarate dehydratase: gudD (F506_11300), F506_16195.
  5-Dehydro-4-deoxy-D-glucarate <=> 2,5-Dioxopentanoate. 5-Dehydro-4-deoxy-D-glucarate <=> 2,5-Dioxopentanoate + H2O + CO2 (R02279, EC 4.2.1.41). Catalysed by 5-dehydro-4-deoxyglucarate dehydratase: F506_10000, F506_12820.
  2,5-Dioxopentanoate <=> 2-Oxoglutarate. 2,5-Dioxopentanoate + NAD+ + H2O <=> 2-Oxoglutarate + NADH + H+ (R11768, EC 1.2.1.-). Catalysed by alpha-ketoglutaric semialdehyde dehydrogenase: F506_09995.
  D-Glucarate <=> 2-Dehydro-3-deoxy-D-glucarate. D-Glucarate <=> 2-Dehydro-3-deoxy-D-glucarate + H2O (R08056, EC 4.2.1.40). Catalysed by glucarate dehydratase: gudD, F506_16195.
  L-Arabinono-1,4-lactone <=> L-Arabinonate. L-Arabinono-1,4-lactone + H2O <=> L-Arabinonate (R02526, EC 3.1.1.15). Catalysed by L-arabinonolactonase: F506_07330.
  L-Arabinonate <=> 2-Dehydro-3-deoxy-L-arabinonate. L-Arabinonate <=> 2-Dehydro-3-deoxy-L-arabinonate + H2O (R02522, EC 4.2.1.25). Catalysed by L-arabonate dehydrase: F506_07305, F506_08330.
  Indole-3-acetaldehyde <=> Indole-3-acetate. Indole-3-acetaldehyde + NAD+ + H2O <=> Indole-3-acetate + NADH + H+ (R02678, EC 1.2.1.3). Catalysed by aldehyde dehydrogenase (NAD+): F506_12335, F506_16155, F506_21210.
  (Indol-3-yl)acetamide <=> Indole-3-acetate. (Indol-3-yl)acetamide + H2O <=> Indole-3-acetate + Ammonia (R03096, EC 3.5.1.4). Catalysed by amidase: F506_04635, amiE, F506_19315.
  3-Indoleacetonitrile <=> Indole-3-acetate. 3-Indoleacetonitrile + 2 H2O <=> Indole-3-acetate + Ammonia (R03093, EC 3.5.5.1). Catalysed by nitrilase: F506_05350.
  Phenylacetyl-CoA <=> Phenylacetic acid. Phenylacetyl-CoA + H2O <=> Phenylacetic acid + CoA (R09840, EC 3.1.2.-). Catalysed by acyl-CoA thioesterase: F506_09770.
  3-Hydroxyanthranilate <=> Cinnavalininate. 2 3-Hydroxyanthranilate + 4 Oxygen <=> Cinnavalininate + 2 Superoxide + 2 Hydrogen peroxide + 2 H+ (R02670, EC 1.11.1.6). Catalysed by catalase: F506_12865, F506_20585.
  Nicotinate D-ribonucleotide <=> Nicotinate. Nicotinate D-ribonucleotide + Diphosphate + ADP + Orthophosphate <=> Nicotinate + 5-Phospho-alpha-D-ribose 1-diphosphate + ATP + H2O + H+ (R01724, EC 6.3.4.21). Catalysed by nicotinate phosphoribosyltransferase: F506_14565.
  Nicotinate D-ribonucleotide <=> Nicotinate D-ribonucleoside. Nicotinate D-ribonucleotide + H2O <=> Nicotinate D-ribonucleoside + Orthophosphate (R03346, EC 3.1.3.5). Catalysed by 5'-nucleotidase: F506_03170; 5'/3'-nucleotidase: F506_10875.
  NAD+ <=> NADP+. ATP + NAD+ <=> ADP + NADP+ (R00104, EC 2.7.1.23). Catalysed by NAD+ kinase: ppnK (F506_06340).
  NAD+ <=> Nicotinamide. NAD+ + Histone N6-acetyl-L-lysine + H2O <=> Nicotinamide + Histone-L-lysine + O-Acetyl-ADP-ribose + H+ (R10633, EC 2.3.1.286). Catalysed by NAD-dependent protein deacetylase/lipoamidase: F506_18975.
  NAD+ <=> Nicotinamide. NAD+ + Protein N6-acetyl-L-lysine + H2O <=> Nicotinamide + Protein lysine + O-Acetyl-ADP-ribose + H+ (R10634, EC 2.3.1.286). Catalysed by NAD-dependent protein deacetylase/lipoamidase: F506_18975.
  NAD+ <=> NADP+. NADPH + NAD+ + H+ <=> NADP+ + NADH + H+ (R13176, EC 7.1.1.1). Catalysed by proton-translocating NAD(P)+ transhydrogenase subunit alpha: F506_06775, F506_06785; proton-translocating NAD(P)+ transhydrogenase subunit beta: F506_06790.
  dGDP <=> dGTP. dGTP + Pyruvate <=> dGDP + Phosphoenolpyruvate (R01858, EC 2.7.1.40). Catalysed by pyruvate kinase: F506_06650, F506_08830.
  dGDP <=> dGMP. ATP + dGMP <=> ADP + dGDP (R02090, EC 2.7.4.8). Catalysed by guanylate kinase: F506_16245.
  dCDP <=> dCMP. ATP + dCMP <=> ADP + dCDP (R01665, EC 2.7.4.25). Catalysed by CMP/dCMP kinase: F506_21035.
  Links Enzyme N6-(lipoyl)lysine + 4-Methyl-2-oxopentanoate and [Dihydrolipoyllysine-residue (2-methylpropanoyl)transferase] S-(3-methylbutanoyl)dihydrolipoyllysine. 4-Methyl-2-oxopentanoate + Enzyme N6-(lipoyl)lysine <=> [Dihydrolipoyllysine-residue (2-methylpropanoyl)transferase] S-(3-methylbutanoyl)dihydrolipoyllysine + CO2 (R01702, EC 1.2.4.4). Catalysed by 2-oxoisovalerate dehydrogenase E1 component: F506_03990.
  L-Alanine <=> D-Alanine (R00401, EC 5.1.1.1). Catalysed by alanine racemase: F506_11535.
  Formate <=> CO2. Formate + NAD+ <=> H+ + CO2 + NADH (R00519, EC 1.17.1.9). Catalysed by formate dehydrogenase major subunit: F506_17310; formate dehydrogenase iron-sulfur subunit: F506_17315; formate dehydrogenase subunit delta: F506_17300; formate dehydrogenase subunit gamma: F506_17320.
  4-Guanidinobutanamide <=> 4-Guanidinobutanoate. 4-Guanidinobutanamide + H2O <=> 4-Guanidinobutanoate + Ammonia (R03180, EC 3.5.1.4). Catalysed by amidase: F506_04635, amiE, F506_19315.
  D-Arginine <=> 5-Guanidino-2-oxopentanoate. D-Arginine + 2-Oxo acid <=> 5-Guanidino-2-oxopentanoate + D-Amino acid (R02924, EC 2.6.1.21). Catalysed by D-alanine transaminase: F506_22290.
  Indole <=> L-Tryptophan. L-Serine + Indole <=> L-Tryptophan + H2O (R00674, EC 4.2.1.20). Catalysed by tryptophan synthase alpha chain: F506_08665; tryptophan synthase beta chain: F506_08660.
  Pyridoxal phosphate <=> Pyridoxamine phosphate. Pyridoxamine phosphate + H2O + Oxygen <=> Pyridoxal phosphate + Ammonia + Hydrogen peroxide (R00277, EC 1.4.3.5). Catalysed by pyridoxamine 5'-phosphate oxidase: F506_06700, F506_16510.
  D-Gluconic acid <=> D-Glucono-1,5-lactone. D-Glucono-1,5-lactone + H2O <=> D-Gluconic acid (R01519, EC 3.1.1.17). Catalysed by gluconolactonase: F506_22205.
  D-Gluconic acid <=> 6-Phospho-D-gluconate. ATP + D-Gluconic acid <=> ADP + 6-Phospho-D-gluconate (R01737, EC 2.7.1.12). Catalysed by gluconokinase: F506_05335.
  Thymine <=> Thymidine. Thymidine + Orthophosphate <=> Thymine + 2-Deoxy-D-ribose 1-phosphate (R01570, EC 2.4.2.2). Catalysed by purine/pyrimidine-nucleoside phosphorylase: F506_18585.
  dTTP <=> dTMP. dTTP + H2O <=> dTMP + Diphosphate (R11323, EC 3.6.1.-). Catalysed by nucleoside triphosphate pyrophosphatase: F506_07475.
  Thymidine <=> dTMP. dTMP + H2O <=> Thymidine + Orthophosphate (R01569, EC 3.1.3.5). Catalysed by 5'-nucleotidase: F506_03170; 5'/3'-nucleotidase: F506_10875.
  3-Hydroxypimeloyl-CoA <=> 3-Oxopimeloyl-CoA. 3-Hydroxypimeloyl-CoA + NAD+ <=> 3-Oxopimeloyl-CoA + NADH + H+ (R05305, EC 1.1.1.35). Catalysed by 3-hydroxyacyl-CoA dehydrogenase: F506_20560.
  3-Oxopimeloyl-CoA <=> Glutaryl-CoA. 3-Oxopimeloyl-CoA + CoA <=> Glutaryl-CoA + Acetyl-CoA (R05586, EC 2.3.1.16). Catalysed by acetyl-CoA acyltransferase: F506_20550.
  Biotin <=> Biotinyl-5'-AMP. ATP + Biotin <=> Diphosphate + Biotinyl-5'-AMP (R01074, EC 6.3.4.15). Catalysed by BirA family transcriptional regulator, biotin operon repressor / biotin---[acetyl-CoA-carboxylase] ligase: F506_02890.
  Biotinyl-5'-AMP <=> Holo-[carboxylase]. Biotinyl-5'-AMP + Apo-[carboxylase] <=> AMP + Holo-[carboxylase] (R05145, EC 6.3.4.15). Catalysed by BirA family transcriptional regulator, biotin operon repressor / biotin---[acetyl-CoA-carboxylase] ligase: F506_02890.
  Allantoate <=> (S)-Ureidoglycine. Allantoate + H2O <=> (S)-Ureidoglycine + Ammonia + CO2 (R02423, EC 3.5.3.9). Catalysed by allantoate deiminase: F506_13355.
  (S)-Ureidoglycolate <=> Urea. (S)-Ureidoglycolate <=> Glyoxylate + Urea (R00776, EC 4.3.2.3). Catalysed by ureidoglycolate lyase: F506_07415, F506_19310.
  Urea-1-carboxylate <=> CO2. Urea-1-carboxylate + H2O <=> 2 CO2 + 2 Ammonia (R00005, EC 3.5.1.54). Catalysed by allophanate hydrolase: F506_18675.
  Urea <=> HCO3-. Urea + 2 H2O <=> HCO3- + 2 Ammonia (R13420, EC 3.5.1.5). Catalysed by urease subunit alpha: ureC (F506_08455), ureC (F506_19490); urease subunit beta: ureB (F506_08450), ureB (F506_19485); urease subunit gamma: ureA (F506_08445), ureA (F506_19480).
  HCO3- <=> CO2. HCO3- + H+ <=> CO2 + H2O (R10092, EC 4.2.1.1). Catalysed by carbonic anhydrase: F506_06370; carbonic anhydrase: F506_14005.
  alpha-Maltose 1-phosphate <=> Amylose. alpha-Maltose 1-phosphate + Amylose(n) <=> Orthophosphate + Amylose(n+2) (R09994, EC 2.4.99.16). Catalysed by starch synthase (maltosyl-transferring): F506_13210.
  Starch <=> Dextrin. Starch <=> Dextrin + Maltose (R02112, EC 3.2.1.1). Catalysed by maltose alpha-D-glucosyltransferase / alpha-amylase: F506_13205.
  Maltodextrin <=> Maltose. Maltodextrin + H2O <=> Maltose (R11262, EC 3.2.1.1). Catalysed by maltose alpha-D-glucosyltransferase / alpha-amylase: F506_13205.
  Maltose <=> alpha,alpha-Trehalose (R01557, EC 5.4.99.16). Catalysed by maltose alpha-D-glucosyltransferase / alpha-amylase: F506_13205.
  Maltose <=> D-Glucose. Amylose + n D-Glucose <=> n Maltose (R05196, EC 2.4.1.25). Catalysed by 4-alpha-glucanotransferase: F506_13185.
  Tetrahydrobiopterin <=> 4a-Hydroxytetrahydrobiopterin. L-Phenylalanine + Tetrahydrobiopterin + Oxygen <=> L-Tyrosine + 4a-Hydroxytetrahydrobiopterin (R07211, EC 1.14.16.1). Catalysed by phenylalanine-4-hydroxylase: F506_03010.
  4a-Hydroxytetrahydrobiopterin <=> Dihydrobiopterin. 4a-Hydroxytetrahydrobiopterin <=> Dihydrobiopterin + H2O (R04734, EC 4.2.1.96). Catalysed by 4a-hydroxytetrahydrobiopterin dehydratase: F506_18555.
  Tetrahydrobiopterin <=> 7,8-Dihydrobiopterin. Tetrahydrobiopterin + NADP+ <=> 7,8-Dihydrobiopterin + NADPH + H+ (R11765, EC 1.5.1.3). Catalysed by dihydrofolate reductase: F506_20800.
  L-Ornithine <=> L-Proline. L-Ornithine <=> L-Proline + Ammonia (R00671, EC 4.3.1.12). Catalysed by ornithine cyclodeaminase: F506_14345.
  O-Acetyl-L-serine <=> S-Sulfo-L-cysteine. O-Acetyl-L-serine + Thiosulfate <=> S-Sulfo-L-cysteine + Acetate (R03132, EC 2.5.1.144). Catalysed by S-sulfo-L-cysteine synthase (O-acetyl-L-serine-dependent): F506_02390.
  Reduced FMN <=> FMN. Reduced FMN + NADP+ <=> FMN + NADPH + H+ (R05706, EC 1.5.1.38). Catalysed by FMN reductase: F506_14470.
  Reduced FMN <=> Dimethylbenzimidazole. Reduced FMN + Oxygen <=> Dimethylbenzimidazole + D-Erythrose 4-phosphate + H2O (R09083, EC 1.13.11.79). Catalysed by 5,6-dimethylbenzimidazole synthase: F506_13785.
  Reduced FMN <=> Prenylated FMNH2. Dimethylallyl phosphate + Reduced FMN <=> Prenylated FMNH2 + Orthophosphate (R11225, EC 2.5.1.129). Catalysed by flavin prenyltransferase: F506_01575.
  L-Ribulose 5-phosphate <=> L-Ribulose. ATP + L-Ribulose <=> ADP + L-Ribulose 5-phosphate (R02439, EC 2.7.1.16). Catalysed by ribulokinase: F506_22360.
  S-(Hydroxymethyl)glutathione <=> S-Formylglutathione. S-(Hydroxymethyl)glutathione + NAD+ <=> S-Formylglutathione + NADH + H+ (R06983, EC 1.1.1.284). Catalysed by S-(hydroxymethyl)glutathione dehydrogenase / alcohol dehydrogenase: F506_15950.
  S-Formylglutathione <=> Formate. S-Formylglutathione + H2O <=> Formate + Glutathione (R00527, EC 3.1.2.12). Catalysed by S-formylglutathione hydrolase: F506_15945.
  D-Galacturonate <=> D-Galactaro-1,5-lactone. D-Galacturonate + NAD+ <=> D-Galactaro-1,5-lactone + NADH + H+ (R10841, EC 1.1.1.203). Catalysed by uronate dehydrogenase: F506_00445, F506_12825.
  D-Galactaro-1,5-lactone <=> D-Galactaro-1,4-lactone (R10846, EC 5.4.1.4). Catalysed by D-galactarolactone isomerase: F506_02770.
  Molybdoenzyme molybdenum cofactor <=> Cytidylyl molybdenum cofactor. Molybdoenzyme molybdenum cofactor + CTP <=> Cytidylyl molybdenum cofactor + Diphosphate (R11582, EC 2.7.7.76). Catalysed by molybdenum cofactor cytidylyltransferase: F506_15740.
  5-Oxoproline <=> L-Glutamate. ATP + 5-Oxoproline + 2 H2O <=> ADP + Orthophosphate + L-Glutamate (R00251, EC 3.5.2.9). Catalysed by 5-oxoprolinase (ATP-hydrolysing): F506_05510; 5-oxoprolinase (ATP-hydrolysing) subunit A: F506_16715; 5-oxoprolinase (ATP-hydrolysing) subunit B: F506_16705; 5-oxoprolinase (ATP-hydrolysing) subunit C: F506_16710.
  Propanoate <=> Propanoyl-CoA. ATP + Propanoate + CoA <=> AMP + Diphosphate + Propanoyl-CoA (R00925, EC 6.2.1.1, 6.2.1.17). Catalysed by acetyl-CoA synthetase: F506_05995, F506_09885; propionyl-CoA synthetase: prpE (F506_15195).
  Propanoate <=> Propanoyl phosphate. ATP + Propanoate <=> ADP + Propanoyl phosphate (R01353, EC 2.7.2.1). Catalysed by acetate kinase: F506_13055.
  myo-Inositol 4-phosphate <=> myo-Inositol. myo-Inositol 4-phosphate + H2O <=> myo-Inositol + Orthophosphate (R01186, EC 3.1.3.25). Catalysed by myo-inositol-1(or 4)-monophosphatase: F506_14025.
  4-Aminobutyraldehyde <=> 4-Aminobutanoate. 4-Aminobutyraldehyde + NADP+ + H2O <=> 4-Aminobutanoate + NADPH + H+ (R01986, EC 1.2.1.3). Catalysed by aldehyde dehydrogenase (NAD+): F506_12335, F506_16155, F506_21210.
  4-Aminobutyraldehyde <=> 4-Aminobutanoate. 4-Aminobutyraldehyde + NAD+ + H2O <=> 4-Aminobutanoate + NADH + H+ (R02549, EC 1.2.1.3). Catalysed by aldehyde dehydrogenase (NAD+): F506_12335, F506_16155, F506_21210.
  Putrescine <=> 4-Aminobutyraldehyde. Putrescine + Pyruvate <=> 4-Aminobutyraldehyde + L-Alanine (R08714, EC 2.6.1.113). Catalysed by putrescine---pyruvate transaminase: F506_08145.
  3,4-Dihydroxymandelaldehyde <=> 3,4-Dihydroxyphenylethyleneglycol. 3,4-Dihydroxyphenylethyleneglycol + NAD+ <=> 3,4-Dihydroxymandelaldehyde + NADH + H+ (R04880, EC 1.1.1.1). Catalysed by S-(hydroxymethyl)glutathione dehydrogenase / alcohol dehydrogenase: F506_15950; alcohol dehydrogenase, propanol-preferring: F506_13000.
  Creatinine <=> N-Methylhydantoin. Creatinine + H2O <=> N-Methylhydantoin + Ammonia (R02922, EC 3.5.4.21). Catalysed by cytosine/creatinine deaminase: F506_11480.
  L-Glutamate 5-semialdehyde <=> L-Glutamate. L-Glutamate 5-semialdehyde + NAD+ + H2O <=> L-Glutamate + NADH + H+ (R00245, EC 1.2.1.88). Catalysed by RHH-type transcriptional regulator, proline utilization regulon repressor / proline dehydrogenase / delta 1-pyrroline-5-carboxylate dehydrogenase: putA.
  D-Galactose <=> D-Galactono-1,4-lactone. D-Galactose + NAD+ <=> D-Galactono-1,4-lactone + NADH + H+ (R01094, EC 1.1.1.48). Catalysed by D-galactose 1-dehydrogenase: F506_12355.
  D-Galactose <=> D-Galactono-1,4-lactone. D-Galactose + NADP+ <=> D-Galactono-1,4-lactone + NADPH + H+ (R01097, EC 1.1.1.48). Catalysed by D-galactose 1-dehydrogenase: F506_12355.
  sn-Glycerol 3-phosphate <=> Glycerone phosphate. sn-Glycerol 3-phosphate + NAD+ <=> Glycerone phosphate + NADH + H+ (R00842, EC 1.1.1.94). Catalysed by glycerol-3-phosphate dehydrogenase (NAD(P)+): F506_21440.
  sn-Glycerol 3-phosphate <=> Glycerone phosphate. sn-Glycerol 3-phosphate + NADP+ <=> Glycerone phosphate + NADPH + H+ (R00844, EC 1.1.1.94). Catalysed by glycerol-3-phosphate dehydrogenase (NAD(P)+): F506_21440.
  sn-Glycerol 3-phosphate <=> Glycerol. ATP + Glycerol <=> ADP + sn-Glycerol 3-phosphate (R00847, EC 2.7.1.30). Catalysed by glycerol kinase: glpK (F506_16810).
  sn-Glycerol 3-phosphate <=> Glycerone phosphate. sn-Glycerol 3-phosphate + FAD <=> Glycerone phosphate + FADH2 (R00848, EC 1.1.5.3). Catalysed by glycerol-3-phosphate dehydrogenase: F506_15000, F506_16775.
  sn-Glycerol 3-phosphate <=> 1-Acyl-sn-glycerol 3-phosphate. Acyl phosphate + sn-Glycerol 3-phosphate <=> 1-Acyl-sn-glycerol 3-phosphate + Orthophosphate (R12241, EC 2.3.1.275). Catalysed by acyl phosphate:glycerol-3-phosphate acyltransferase: F506_07050.
  N-Acetyl-D-glucosamine 6-phosphate <=> D-Glucosamine 6-phosphate. N-Acetyl-D-glucosamine 6-phosphate + H2O <=> D-Glucosamine 6-phosphate + Acetate (R02059, EC 3.5.1.25). Catalysed by N-acetylglucosamine-6-phosphate deacetylase: F506_13520.
  1-Aminocyclopropane-1-carboxylate <=> 2-Oxobutanoate. 1-Aminocyclopropane-1-carboxylate + H2O <=> 2-Oxobutanoate + Ammonia (R00997, EC 3.5.99.7). Catalysed by 1-aminocyclopropane-1-carboxylate deaminase: F506_04700.
  Phosphatidylethanolamine <=> Phosphatidate. Phosphatidylethanolamine + H2O <=> Ethanolamine + Phosphatidate (R02051, EC 3.1.4.4). Catalysed by phospholipase D1/2: F506_15575.
  Ethanolamine <=> Acetaldehyde. Ethanolamine <=> Acetaldehyde + Ammonia (R00749, EC 4.3.1.7). Catalysed by ethanolamine ammonia-lyase large subunit: F506_13100; ethanolamine ammonia-lyase small subunit: F506_13095.
  CDP-diacylglycerol <=> Phosphatidylglycerophosphate. CDP-diacylglycerol + sn-Glycerol 3-phosphate <=> CMP + Phosphatidylglycerophosphate (R01801, EC 2.7.8.5). Catalysed by CDP-diacylglycerol---glycerol-3-phosphate 3-phosphatidyltransferase: F506_09435.
  Phosphatidylglycerophosphate <=> Phosphatidylglycerol. Phosphatidylglycerophosphate + H2O <=> Phosphatidylglycerol + Orthophosphate (R02029, EC 3.1.3.27). Catalysed by phosphatidylglycerophosphatase A: F506_18210.
  Cardiolipin <=> Phosphatidylglycerol. 2 Phosphatidylglycerol <=> Cardiolipin + Glycerol (R07390, EC 2.7.8.-). Catalysed by cardiolipin synthase A/B: F506_07840, F506_20590.
  D-Glucose 6-phosphate <=> D-Glucose. ATP + D-Glucose <=> ADP + D-Glucose 6-phosphate (R00299, EC 2.7.1.2). Catalysed by glucokinase: F506_07180.
  D-Glucose 6-phosphate <=> D-Fructose 6-phosphate (R00771, EC 5.3.1.9). Catalysed by glucose-6-phosphate isomerase: F506_20920.
  D-Ornithine <=> 5-Amino-2-oxopentanoic acid. D-Ornithine + 2-Oxo acid <=> 5-Amino-2-oxopentanoic acid + D-Amino acid (R02459, EC 2.6.1.21). Catalysed by D-alanine transaminase: F506_22290.
  Glutathione <=> Cys-Gly. Glutathione + H2O <=> Cys-Gly + L-Glutamate (R00494, EC 3.4.19.13). Catalysed by gamma-glutamyltranspeptidase / glutathione hydrolase: F506_00160, ggt (F506_05320).
  Cys-Gly <=> Glycine + L-Cysteine. Cys-Gly + H2O <=> L-Cysteine + Glycine (R00899, EC 3.4.11.1, 3.4.11.2). Catalysed by leucyl aminopeptidase: F506_15130; aminopeptidase N: pepN (F506_07540).
  Glutathione <=> (5-L-Glutamyl)-L-amino acid. Glutathione + L-Amino acid <=> Cys-Gly + (5-L-Glutamyl)-L-amino acid (R01262, EC 2.3.2.2). Catalysed by gamma-glutamyltranspeptidase / glutathione hydrolase: F506_00160, ggt.
